One subsystem of AGORA2 Streptococcus agalactiae FSL S3 026, a genome-scale metabolic model of Streptococcus agalactiae FSL S3 026, version 2.01: 16 reactions and 27 genes.

1. ATP:erythritol 4-phosphotransferase
   ATP + Erythritol <=> ADP + D-Erythritol 4-phosphate  (cytosol)
   Genes: SAG0012_RS0110770 or WP_000093524.1

2. Fructose-2, 6-Bisphosphate 2-Phosphatase, EC 3.1.3.46
   beta-D-fructofuranose 2,6-bisphosphate(4-) + H2O => D-Fructose 6-phosphate + phosphate  (cytosol)
   Genes: SAG0012_RS0104060

3. ADP:D-fructose-6-phosphate 1-phosphotransferase
   ADP + D-Fructose 6-phosphate <=> AMP + D-Fructose 1,6-bisphosphate + H+  (cytosol)
   Genes: SAG0012_RS0111195 or WP_000065855.1

4. ITP:D-fructose-6-phosphate 1-phosphotransferase
   D-Fructose 6-phosphate + ITP(3-) <=> D-Fructose 1,6-bisphosphate + H+ + IDP(3-)  (cytosol)
   Genes: SAG0012_RS0110635

5. D-Fructose-6-phosphate D-erythrose-4-phosphate-lyase, EC 4.1.2.22
   D-Fructose 6-phosphate + phosphate => Acetyl phosphate + D-Erythrose 4-phosphate + H2O  (cytosol)
   Genes: SAG0012_RS0105255

6. Mannose-6-Phosphate Isomerase, EC 5.3.1.8
   D-Mannose 6-phosphate <=> D-Fructose 6-phosphate  (cytosol)
   Genes: WP_001294267.1 or SAG0012_RS0108675 or SAG0012_RS0108505

7. UTP:D-Fructose-6-Phosphate 1-Phosphotransferase
   D-Fructose 6-phosphate + UTP => D-Fructose 1,6-bisphosphate + H+ + UDP  (cytosol)
   Genes: SAG0012_RS0110635

8. Fucokinase, EC 2.7.1.52
   ATP + L-fucose => ADP + L-Fucose 1-phosphate + H+  (cytosol)
   Genes: SAG0012_RS0104130 or WP_000118168.1 or WP_000640762.1 or SAG0012_RS0107165

9. Rhamnulose-1-phosphate aldolase, EC 4.1.2.19
   L-Rhamnulose 1-phosphate <=> Dihydroxyacetone phosphate + (S)-lactaldehyde  (cytosol)
   Genes: SAG0012_RS0105255

10. D-Fructose 1-Phosphate D-Glyceraldehyde-3-Phosphate-Lyase, EC 4.1.2.13
   D-Fructose 1-phosphate <=> Dihydroxyacetone phosphate + D-Glyceraldehyde  (cytosol)
   Genes: SAG0012_RS0111155

11. Triokinase, EC 2.7.1.28
   ATP + D-Glyceraldehyde => ADP + Glyceraldehyde 3-phosphate + H+  (cytosol)
   Genes: SAG0012_RS0105415 or SAG0012_RS0106970 or WP_000869899.1 or SAG0012_RS0110150 or SAG0012_RS0109780

12. salicylaldehyde:NAD+ oxidoreductase
   H2O + NAD+ + Salicylaldehyde <=> 2 H+ + NADH + Salicylic acid, o-Hydroxybenzoic acid  (cytosol)
   Genes: WP_000542445.1 or SAG0012_RS0109675

13. xylose isomerase, EC 5.3.1.5
   D-glucose <=> D-Fructose  (cytosol)
   Genes: SAG0012_RS0100440 or QOR44_RS02235 [WP_000148892.1]

14. Hexokinase (D-Fructose:ATP), EC 2.7.1.1, 2.7.1.4
   ATP + D-Fructose => ADP + D-Fructose 6-phosphate + H+  (cytosol)
   Genes: SAG0012_RS0108500 or scrK [WP_000164274.1]

15. Ketohexokinase, EC 2.7.1.3
   ATP + D-Fructose => ADP + D-Fructose 1-phosphate + H+  (cytosol)
   Genes: SAG0012_RS0103650

16. UTP:D-Tagatose 6-phosphate 1-phosphotransferase
   D-Tagatose 6-phosphate + UTP <=> H+ + D-Tagatose 1,6-biphosphate + UDP  (cytosol)
   Genes: SAG0012_RS0110635

Subsystem: Fructose and mannose metabolism